Tryptophan metabolism in Homo sapiens
Subsystem of Generic genome-scale metabolic model of Homo sapiens (WalhoutLab/eFPA), a genome-scale metabolic model of Homo sapiens. It holds 19 reactions and 24 genes.

reaction | equation | compartment | EC | gene rule | PMID
HMR_3164 | crotonyl-CoA + H2O → (S)-3-hydroxybutyryl-CoA | mitochondria | 4.2.1.17 | HADHA and EHHADH and ECHS1 | 1735445, 8012501, 8188243, 13295248
HMR_3166 | (S)-3-hydroxybutyryl-CoA + NAD+ → acetoacetyl-CoA + H+ + NADH | mitochondria | 1.1.1.35, 1.1.1.211 | HSD17B10 and HADHA and HADH | 10231530, 10329704, 1651711, 1735445, 6773478, 7150615, 8188243, 8687463, 9553139
HMR_3885 | acetoacetyl-CoA + CoA ⇌ 2 acetyl-CoA | mitochondria | 2.3.1.9 | ACAT1 | 10064897, 10806397, 1121274, 11330060, 15733928, 1679347, 16927236, 17236799, 1735445, 1979337, 3194209, 6131897, 6378901, 7911016, 8241273, 3709573
HMR_4250 | 2-amino-3-carboxymuconate semialdehyde → H+ + H2O + quinolinate | cytosol | - | - | -
HMR_8091 | 3-hydroxy-L-kynurenine + H+ → 3-hydroxykynurenamine + CO2 | cytosol | 4.1.1.28 | DDC | -
HMR_8092 | 3-hydroxykynurenamine + O2 → 4,8-dihydroxyquinoline + H+ + H2O2 + NH3 | cytosol | 1.4.3.4 | MAOB or MAOA | -
HMR_8563 | H2O + indole-3-acetaldehyde + NAD+ → 2 H+ + indoleacetate + NADH | mitochondria | 1.2.1.4, 1.2.1.5 | ALDH2 or ALDH1B1 or ALDH7A1 | -
HMR_8564 | AKG + kynurenine → 4-(2-aminophenyl)-2,4-dioxobutanoate + glutamate | cytosol | 2.6.1.7 | AADAT or KYAT3 or KYAT1 | -
HMR_8565 | 4-(2-aminophenyl)-2,4-dioxobutanoate → 4-hydroxy-2-quinolinecarboxylic acid + H2O | cytosol | - | - | -
HMR_8566 | H+ + melatonin + NADPH + O2 → 6-hydroxymelatonin + H2O + NADP+ | cytosol | 1.14.14.1 | CYP1B1 or CYP1A1 or CYP1A2 or CYP2C19 | -
RE2426 | H2O + melatonin ⇌ 6-hydroxymelatonin + 2 H+ | cytosol | 3.4.21.59 | - | 12044950
Kynurenine-Oxoglutarate Transaminase | AKG + kynurenine ⇌ glutamate + H2O + 4-hydroxy-2-quinolinecarboxylic acid | mitochondria | 2.6.1.7 | AADAT or KYAT3 | 10756023
Kynurenine-Oxoglutarate Transaminase | AKG + 3-hydroxy-L-kynurenine ⇌ glutamate + H2O + xanthurenate | mitochondria | 2.6.1.7 | AADAT | 10559215, 8908429
Alcohol Dehydrogenase | NADP+ + 5-hydroxytryptophol ⇌ H+ + NADPH + 5-hydroxyindoleacetaldehyde | mitochondria | 1.1.1.1 | ADHFE1 | 10336614
5-Hydroxyindoleacetaldehyde:NAD+ Oxidoreductase, Mitochondrial | H2O + NAD+ + 5-hydroxyindoleacetaldehyde → 2 H+ + NADH + 5-hydroxyindoleacetate | mitochondria | 1.5.1.12 | ALDH2 or ALDH1B1 or ALDH4A1 | 11306106
RE2439 | 4 H+ + 3 melatonin + 4 O2- → 3 formyl-N-acetyl-5-methoxykynurenamine + 2 H2O | cytosol | 2.5.1.18 | - | 12044950
Glutathione Transferase | GSH + 3-hydroxykynurenine-O-beta-D-glucoside ⇌ H2O + glutathionyl-3-hydroxykynurenine glucoside | mitochondria | 2.5.1.18 | MGST1 or GSTZ1 or GSTK1 | 10409626
RE2601C | H2O + melatonin ⇌ H+ + melatonin radical | cytosol | 3.4.15.1 | - | 12044950
RE2746C | melatonin radical → cyclic-3-hydroxymelatonin + H+ | cytosol | - | - | 12044950